AGORA2 Escherichia coli Envira 8 11: Citric acid cycle
Organism: Escherichia coli Envira 8 11
26 reactions and 38 genes.

- Citrate <-> cis-Aconitate + H2O in the cytosol. aconitase (half-reaction A, Citrate hydro-lyase) (EC 4.2.1.3), encoded by ECENVIRA811_RS02860 or (ECENVIRA811_RS09865 and ECENVIRA811_RS09865). MetaNetX MNXR443.
- cis-Aconitate + H2O <-> Isocitrate in the cytosol. aconitase (half-reaction B, Isocitrate hydro-lyase) (EC 4.2.1.3), encoded by ECENVIRA811_RS02860 or (ECENVIRA811_RS09865 and ECENVIRA811_RS09865). MetaNetX MNXR30609.
- Isocitrate + NAD+ -> 2-Oxoglutarate + CO2 + NADH in the cytosol. isocitrate dehydrogenase NAD irreversible, no gene assigned.
- 2-Oxoglutarate + H+ + Thiamine diphosphate -> 3-Carboxy-1-hydroxypropyl-ThPP + CO2 in the cytosol. 2-oxoglutarate dehydrogenase (EC 1.2.4.2), encoded by 1115997.3.1237_11.peg or 1115997.3.1238_12.peg or 1115997.3.595_13.peg. MetaNetX MNXR70375.
- 3-Carboxy-1-hydroxypropyl-ThPP + lipoamide <-> S-Succinyldihydrolipoamide + Thiamine diphosphate in the cytosol. 3-Carboxy-1-hydroxypropyl-ThPP:lipoamide (EC 1.2.4.2), encoded by 1115997.3.1237_11.peg or 1115997.3.1238_12.peg or 1115997.3.595_13.peg. MetaNetX MNXR79613.
- Isocitrate + NADP+ -> 2-Oxoglutarate + CO2 + NADPH in the cytosol. Isocitrate Dehydrogenase (NADP) (EC 1.1.1.42), encoded by 1115997.3.1874_7.peg.
- Isocitrate -> glyoxylate + Succinate in the cytosol. Isocitrate lyase (EC 4.1.3.1), encoded by 1115997.3.5181_41.peg. MetaNetX MNXR31733.
- FAD + Succinate -> FADH2 + Fumarate in the cytosol. succinate dehydrogenase, no gene assigned.
- Fumarate + Menaquinol 8 -> Menaquinone 8 + Succinate in the cytosol. fumarate reductase (EC 1.3.99.1), encoded by 1115997.3.5335_26.peg or 1115997.3.5336_24.peg. MetaNetX MNXR26704.
- L-malate + Menaquinone 8 -> Menaquinol 8 + Oxaloacetate in the cytosol. Malate dehydrogenase (menaquinone 8 as acceptor) (EC 1.1.5.4), encoded by 1115997.3.3031_40.peg. MetaNetX MNXR26688.
- L-malate + NAD+ <-> H+ + NADH + Oxaloacetate in the cytosol. Malate Dehydrogenase (EC 1.1.1.299, 1.1.1.37), encoded by 1115997.3.1392_38.peg or 1115997.3.4357_38.peg. Rhea 21435; KEGG R00342; MetaNetX MNXR101439.
- ITP(3-) + Oxaloacetate -> CO2 + IDP(3-) + Phosphoenolpyruvate in the cytosol. ITP oxaloacetate carboxy lyase adding ITP phosphoenolpyruvate forming, irreversible, encoded by ECENVIRA811_RS23595.
- Citrate + CoA + H+ <-> Acetyl-CoA + H2O + Oxaloacetate in the cytosol. Oxaloacetate synthase, reversible (EC 2.3.3.1, 2.3.3.3, 4.1.3.7), encoded by 1115997.3.1231.peg. MetaNetX MNXR1298.
- ATP + Oxaloacetate -> ADP + CO2 + Phosphoenolpyruvate in the cytosol. phosphoenolpyruvate carboxykinase (EC 4.1.1.49), encoded by ECENVIRA811_RS22320.
- Menaquinone 8 + Succinate -> Fumarate + Menaquinol 8 in the cytosol. succinate dehydrogenase (irreversible) (menaquinone8), encoded by 1115997.3.1233_29.peg or 1115997.3.1234_33.peg.
- 2-Demethylmenaquinol 8 + Fumarate -> 2-Demethylmenaquinone 8 + Succinate in the cytosol. fumarate reductase (EC 1.3.99.1), encoded by 1115997.3.5335_26.peg or 1115997.3.5336_24.peg. MetaNetX MNXR69006.
- Ubiquinone-8 + Succinate -> Fumarate + Ubiquinol-8 in the cytosol. succinate dehydrogenase (irreversible) (EC 1.3.5.2), encoded by 1115997.3.1233_29.peg or 1115997.3.1234_33.peg. MetaNetX MNXR69008.
- Fumarate + Ubiquinol-8 -> Ubiquinone-8 + Succinate in the cytosol. fumarate reductase (EC 1.3.99.1), no gene assigned.
- ATP + CoA + Succinate <-> ADP + phosphate + Succinyl-CoA in the cytosol. succinyl-CoA synthetase (ADP-forming) (EC 6.2.1.5), encoded by 1115997.3.1239_21.peg or 1115997.3.1240_20.peg. MetaNetX MNXR4958.
- dihydrolipoamide + Succinyl-CoA -> S-Succinyldihydrolipoamide + CoA in the cytosol. succinyl-CoA:enzyme N6-(dihydrolipoyl)lysine S-succinyltransferase, irreversible, encoded by 1115997.3.1237_11.peg or 1115997.3.1238_12.peg or 1115997.3.595_13.peg.
- Fumarate + H2O <-> L-malate in the cytosol. Fumarase (EC 4.2.1.2), encoded by 1115997.3.2393_36.peg or 1115997.3.2394_34.peg or 1115997.3.5301_34.peg or 1115997.3.5319_36.peg. Rhea 12463; KEGG R01082; MetaNetX MNXR99705.
- FAD + L-malate -> FADH2 + Oxaloacetate in the cytosol. (S)-Malate:FAD oxidoreductase, irreversible, encoded by WP_000758072.1 or ECENVIRA811_RS14995.
- L-malate + Ubiquinone-8 -> Oxaloacetate + Ubiquinol-8 in the cytosol. Malate dehydrogenase (ubiquinone 8 as acceptor) (EC 1.1.5.4), encoded by 1115997.3.3031_40.peg. MetaNetX MNXR69427.
- L-malate + NAD+ -> CO2 + NADH + Pyruvate in the cytosol. malic enzyme (NAD) (EC 1.1.1.38), encoded by WP_000433475.1 or ECENVIRA811_RS10800. MetaNetX MNXR3470.
- Citrate -> Acetate + Oxaloacetate in the cytosol. Citrate Lyase (EC 4.1.3.6), encoded by ECENVIRA811_RS05510 or ECENVIRA811_RS05505 or ECENVIRA811_RS05515. Rhea 10763; KEGG R00362; MetaNetX MNXR96731.
- FADH2 + Ubiquinone-8 <-> FAD + Ubiquinol-8 in the cytosol. succinate dehyrdogenase (EC 1.3.99.1), encoded by ((ECENVIRA811_RS26555 or ECENVIRA811_RS06030) and (WP_000775540.1 or ECENVIRA811_RS06025 or ECENVIRA811_RS26815 or ECENVIRA811_RS26560)) or ECENVIRA811_RS06015 or ECENVIRA811_RS06020. MetaNetX MNXR84240.

Genes: 1115997.3.1237_11.peg, 1115997.3.1238_12.peg, 1115997.3.595_13.peg, ECENVIRA811_RS02860, ECENVIRA811_RS09865, ECENVIRA811_RS05510, ECENVIRA811_RS05505, ECENVIRA811_RS05515, 1115997.3.5335_26.peg, 1115997.3.5336_24.peg, 1115997.3.2393_36.peg, 1115997.3.2394_34.peg, 1115997.3.5301_34.peg, 1115997.3.5319_36.peg, 1115997.3.1874_7.peg, 1115997.3.5181_41.peg, WP_000758072.1, ECENVIRA811_RS14995, 1115997.3.1392_38.peg, 1115997.3.4357_38.peg, 1115997.3.3031_40.peg, WP_000433475.1, ECENVIRA811_RS10800, ECENVIRA811_RS23595, 1115997.3.1231.peg, ECENVIRA811_RS22320, ECENVIRA811_RS26555, ECENVIRA811_RS06030, WP_000775540.1, ECENVIRA811_RS06025, ECENVIRA811_RS26815, ECENVIRA811_RS26560, ECENVIRA811_RS06015, ECENVIRA811_RS06020, 1115997.3.1233_29.peg, 1115997.3.1234_33.peg, 1115997.3.1239_21.peg, 1115997.3.1240_20.peg